One subsystem of Path2Models BMID000000141855, a genome-scale metabolic model of Streptococcus thermophilus (strain ATCC BAA-250 / LMG 18311): 21 reactions and 16 genes.
The model assigns no subsystems; reactions are grouped by the KEGG pathway of their KEGG reaction, so a group may be only a fragment of its pathway. Arrows are two-way because the pipeline did not curate directions.

1. oxalosuccinate carboxy-lyase (2-oxoglutarate-forming), EC 1.1.1.41, 1.1.1.42, 4.1.1.-
   H(+) + oxalatosuccinate(3-) ⇌ CO(2) + 2-oxoglutarate  (intracellular)
   Genes: stu1266 or MetaCyc_GI6K_1238_MONOMER

2. Isocitrate:NAD+ oxidoreductase (decarboxylating), EC 1.1.1.286, 1.1.1.41
   NAD(+) + isocitrate(3-) ⇌ NADH(2-) + CO(2) + 2-oxoglutarate  (intracellular)
   Genes: stu1266

3. 2-oxoglutarate:ferredoxin oxidoreductase (decarboxylating), EC 1.2.7.3
   2 H(+) + CO(2) + 2 reduced ferredoxin + succinyl-CoA(5-) ⇌ CoA + 2 oxidized ferredoxin + 2-oxoglutarate  (intracellular)
   Genes: stu1048

4. R00621, EC 1.2.4.2
   2 H(+) + 2-oxoglutarate + Thiamine diphosphate ⇌ CO(2) + 3-Carboxy-1-hydroxypropyl-ThPP  (intracellular)
   Genes: stu1048

5. R03316, EC 1.2.4.2
   [Dihydrolipoyllysine-residue succinyltransferase] S-succinyldihydrolipoyllysine + Thiamine diphosphate ⇌ 3-Carboxy-1-hydroxypropyl-ThPP + Enzyme N6-(lipoyl)lysine  (intracellular)
   Genes: stu1048

6. R03270, EC 1.2.4.1
   H(+) + [Dihydrolipoyllysine-residue acetyltransferase] S-acetyldihydrolipoyllysine + Thiamine diphosphate ⇌ 2-Hydroxyethyl-ThPP + Enzyme N6-(lipoyl)lysine  (intracellular)
   Genes: stu1050 or stu1051 or stu1048 or stu1049

7. pyruvate:thiamin diphosphate acetaldehydetransferase (decarboxylating), EC 1.2.4.1, 2.2.1.6, 4.1.1.1
   H(+) + H(+) + pyruvate + Thiamine diphosphate ⇌ CO(2) + 2-Hydroxyethyl-ThPP  (intracellular)
   Genes: stu1050 or stu1051 or stu0923 or stu1872 or stu1873 or stu1048 or stu1049

8. pyruvate:ferredoxin 2-oxidoreductase (CoA-acetylating), EC 1.2.7.-, 1.2.7.1
   H(+) + CO(2) + reduced ferredoxin + acetyl-CoA(4-) ⇌ CoA + oxidized ferredoxin + pyruvate  (intracellular)
   Genes: stu1048 or stu1049 or stu1050 or stu1051 or stu1657

9. ATP:oxaloacetate carboxy-lyase (transphosphorylating;phosphoenolpyruvate-forming), EC 4.1.1.49
   CO(2) + ADP + phosphoenolpyruvate ⇌ ATP + oxaloacetate  (intracellular)
   Genes: stu0718

10. acetyl-CoA:oxaloacetate C-acetyltransferase (thioester-hydrolysing), EC 2.3.3.1, 2.3.3.3, 4.1.3.7
   H2O + acetyl-CoA(4-) + oxaloacetate ⇌ H(+) + CoA + citrate  (intracellular)
   Genes: stu1267 or MetaCyc_GI6K_1239_MONOMER

11. citrate hydro-lyase (cis-aconitate-forming), EC 4.2.1.3, 4.2.1.4
   H2O + cis-aconitate(3-) ⇌ citrate  (intracellular)
   Genes: stu1268 or MetaCyc_GI6K_1240_MONOMER

12. acetyl-CoA:oxaloacetate C-acetyltransferase [(pro-S)-carboxymethyl-forming, ADP-phosphorylating], EC 2.3.3.8, 4.1.3.6
   CoA + citrate + ATP ⇌ acetyl-CoA(4-) + oxaloacetate + ADP + phosphate  (intracellular)
   Genes: stu1267

13. acetyl-CoA:enzyme N6-(dihydrolipoyl)lysine S-acetyltransferase, EC 2.3.1.12
   dihydrolipoylprotein + acetyl-CoA(4-) ⇌ CoA + [Dihydrolipoyllysine-residue acetyltransferase] S-acetyldihydrolipoyllysine  (intracellular)
   Genes: stu1049 or stu1048 or stu1050 or stu1051

14. GTP:oxaloacetate carboxy-lyase (adding GTP;phosphoenolpyruvate-forming), EC 4.1.1.32
   H(+) + oxaloacetate + GTP ⇌ CO(2) + GDP(2-) + phosphoenolpyruvate  (intracellular)
   Genes: stu0718

15. ITP:oxaloacetate carboxy-lyase (adding ITP; phosphoenolpyruvate-forming), EC 4.1.1.32, 4.1.1.49
   H(+) + CO(2) + phosphoenolpyruvate + IDP ⇌ ITP(3-) + oxaloacetate  (intracellular)
   Genes: stu0718

16. (S)-malate:NAD+ oxidoreductase, EC 1.1.1.299, 1.1.1.37, 1.1.1.38
   H(+) + NADH(2-) + oxaloacetate ⇌ NAD(+) + (S)-malate  (intracellular)
   Genes: MetaCyc_GI6K_1252_MONOMER

17. (S)-malate hydro-lyase (fumarate-forming), EC 4.2.1.2
   H2O + fumarate(2-) ⇌ (S)-malate  (intracellular)

18. enzyme N6-(dihydrolipoyl)lysine:NAD+ oxidoreductase, EC 1.8.1.4
   H(+) + NADH(2-) + Enzyme N6-(lipoyl)lysine ⇌ dihydrolipoylprotein + NAD(+)  (intracellular)
   Genes: stu1048 or stu1049 or stu1050 or stu1051

19. succinyl-CoA:enzyme N6-(dihydrolipoyl)lysine S-succinyltransferase, EC 2.3.1.61
   dihydrolipoylprotein + succinyl-CoA(5-) ⇌ CoA + [Dihydrolipoyllysine-residue succinyltransferase] S-succinyldihydrolipoyllysine  (intracellular)
   Genes: stu1048

20. Isocitrate:NADP+ oxidoreductase, EC 1.1.1.42
   H(+) + oxalatosuccinate(3-) + NADPH ⇌ NADP(+) + isocitrate(3-)  (intracellular)
   Genes: stu1266

21. isocitrate hydro-lyase (cis-aconitate-forming), EC 4.2.1.3
   H2O + cis-aconitate(3-) ⇌ isocitrate(3-)  (intracellular)
   Genes: stu1268

Genes: stu1050, stu1051, stu0923, stu1872, stu1873, stu1048, stu1049, stu1266, MetaCyc_GI6K_1238_MONOMER, stu1268, MetaCyc_GI6K_1240_MONOMER, stu1267, MetaCyc_GI6K_1239_MONOMER, stu1657, stu0718, MetaCyc_GI6K_1252_MONOMER

Subsystem: Citrate cycle (TCA cycle)